A KEGG organism pathway
Organism: Sulfobacillus acidophilus DSM 10332 (Prokaryotes > Bacteria > Clostridia > Sulfobacillus)
Genes are placed on KEGG's reference pathway by orthology. The organism may not use every step.

Reactions:
  L-Asparaginyl-tRNA(Asn) => L-Aspartyl-tRNA(Asn). L-Asparaginyl-tRNA(Asn) + L-Glutamate + Orthophosphate + ADP <=> L-Aspartyl-tRNA(Asn) + L-Glutamine + ATP + H2O (R04212, EC 6.3.5.6). Catalysed by aspartyl-tRNA(Asn)/glutamyl-tRNA(Gln) amidotransferase subunit A: Sulac_1997.
  Glutaminyl-tRNA => L-Glutamyl-tRNA(Gln). Glutaminyl-tRNA + L-Glutamate + Orthophosphate + ADP <=> L-Glutamyl-tRNA(Gln) + L-Glutamine + ATP + H2O (R03905, EC 6.3.5.7). Catalysed by aspartyl-tRNA(Asn)/glutamyl-tRNA(Gln) amidotransferase subunit A: Sulac_1997.
  L-Glutamate => L-Glutamyl-tRNA(Glu). tRNA(Glu) + L-Glutamate + ATP <=> L-Glutamyl-tRNA(Glu) + Diphosphate + AMP (R05578, EC 6.1.1.17). Catalysed by glutamyl-tRNA synthetase: Sulac_0122.

Other genes on the map:
  Sulac_R0034: tRNA-Ala [K14218]
  Sulac_R0039: tRNA-Ala [K14218]
  Sulac_R0048: tRNA-Ala [K14218]
  Sulac_R0003: tRNA-Arg [K14219]
  Sulac_R0004: tRNA-Arg [K14219]
  Sulac_R0024: tRNA-Arg [K14219]
  Sulac_R0027: tRNA-Arg [K14219]
  Sulac_R0064: tRNA-Arg [K14219]
  Sulac_R0028: tRNA-Asn [K14220]
  Sulac_R0042: tRNA-Asp [K14221]
  Sulac_R0044: tRNA-Asp [K14221]
  Sulac_R0046: tRNA-Cys [K14222]
  Sulac_R0008: tRNA-Gln [K14223]
  Sulac_R0040: tRNA-Gln [K14223]
  Sulac_R0009: tRNA-Glu [K14224]
  Sulac_R0035: tRNA-Glu [K14224]
  Sulac_R0038: tRNA-Gly [K14225]
  Sulac_R0045: tRNA-Gly [K14225]
  Sulac_R0062: tRNA-Gly [K14225]
  Sulac_R0070: tRNA-Gly [K14225]
  Sulac_R0065: tRNA-His [K14226]
  Sulac_R0015: tRNA-Ile [K14227]
  Sulac_R0018: tRNA-Ile [K14227]
  Sulac_R0057: tRNA-Ile [K14227]
  Sulac_R0013: tRNA-Leu [K14228]
  Sulac_R0049: tRNA-Leu [K14228]
  Sulac_R0050: tRNA-Leu [K14228]
  Sulac_R0054: tRNA-Leu [K14228]
  Sulac_R0063: tRNA-Leu [K14228]
  Sulac_R0036: tRNA-Lys [K14229]
  Sulac_R0066: tRNA-Lys [K14229]
  Sulac_R0022: tRNA-Met [K14230]
  Sulac_R0029: tRNA-Met [K14230]
  Sulac_R0067: tRNA-Met [K14230]
  Sulac_R0068: tRNA-Met [K14230]
  Sulac_R0043: tRNA-Phe [K14231]
  Sulac_R0026: tRNA-Pro [K14232]
  Sulac_R0051: tRNA-Pro [K14232]
  Sulac_R0053: tRNA-Pro [K14232]
  Sulac_R0001: tRNA-Ser [K14233]
  Sulac_R0002: tRNA-Ser [K14233]
  Sulac_R0005: tRNA-Ser [K14233]
  Sulac_R0006: tRNA-Ser [K14233]
  Sulac_R0033: tRNA-Ser [K14233]
  Sulac_R0020: tRNA-Thr [K14234]
  Sulac_R0023: tRNA-Thr [K14234]
  Sulac_R0069: tRNA-Thr [K14234]
  Sulac_R0037: tRNA-Trp [K14235]
  Sulac_R0021: tRNA-Tyr [K14236]
  Sulac_R0030: tRNA-Val [K14237]
  Sulac_R0041: tRNA-Val [K14237]
  Sulac_R0047: tRNA-Val [K14237]
  Sulac_R0032: tRNA-Sec [K14238]
  Sulac_2659: Glutamyl-tRNA(Gln) amidotransferase subunit
  Sulac_2658: Aspartyl/glutamyl-tRNA(Asn/Gln) amidotransferase subunit
  Sulac_2660: aspartyl/glutamyl-tRNA(Asn/Gln) amidotransferase subunit

Name of this pathway: Aminoacyl-tRNA biosynthesis - Sulfobacillus acidophilus DSM 10332
KEGG pathway sap00970
Class: Genetic Information Processing > Translation
